Pathway: Non-homologous end-joining - Pseudomonas putida H8234
KEGG pathway pput03450
Organism: Pseudomonas putida H8234 (Prokaryotes > Bacteria > other Gammaproteobacteria > Pseudomonas)
The steps and any description are KEGG's general ones. This genome's genes are matched to them by orthology.
Class: Genetic Information Processing > Replication and repair

[Genes]
* L483_11200: DNA repair protein [K10979]
* L483_11525: DNA repair protein [K10979]
* ligD (L483_11550): ATP-dependent DNA ligase [K01971; EC 6.5.1.1]
* ligD (L483_17380): ATP-dependent DNA ligase [K01971; EC 6.5.1.1]
